A KEGG organism pathway
Organism: Gemmobacter fulvus (Prokaryotes > Bacteria > Alphaproteobacteria > Gemmobacter)
The steps and any description are KEGG's general ones. This genome's genes are matched to them by orthology.

## Reactions
* Sulfate => Adenylyl sulfate. ATP + Sulfate <=> Diphosphate + Adenylyl sulfate (R00529, EC 2.7.7.4). Catalysed by sulfate adenylyltransferase: KM031_05465.
* 3'-Phosphoadenylyl sulfate => Sulfite. Thioredoxin + 3'-Phosphoadenylyl sulfate <=> Thioredoxin disulfide + Sulfite + Adenosine 3',5'-bisphosphate (R02021, EC 1.8.4.8). Catalysed by phosphoadenosine phosphosulfate reductase: KM031_02455.
* Sulfite => Hydrogen sulfide. Hydrogen sulfide + 3 NADP+ + 3 H2O <=> Sulfite + 3 NADPH + 3 H+ (R00858, EC 1.8.1.2). Catalysed by sulfite reductase (NADPH) hemoprotein beta-component: KM031_02450.
* Thiosulfate => Sulfate. Thiosulfate + 5 H2O + 8 Ferricytochrome c <=> 2 Sulfate + 8 Ferrocytochrome c + 10 H+ (R10151). Catalysed by sulfur-oxidizing protein SoxY: KM031_18155.
* Hydrogen sulfide => L-Cysteine. O-Acetyl-L-serine + Hydrogen sulfide <=> L-Cysteine + Acetate (R00897, EC 2.5.1.47). Catalysed by cysteine synthase: KM031_15385.
* Links S,S-Dimethyl-beta-propiothetin and Acrylic acid + Dimethyl sulfide. S,S-Dimethyl-beta-propiothetin <=> Dimethyl sulfide + Acrylic acid (R02574, EC 4.4.1.3). Catalysed by dimethylpropiothetin dethiomethylase: KM031_15255.

This pathway is Sulfur cycle - Gemmobacter fulvus.
KEGG pathway gfu01320
Class: Pathway map

## Modules complete in this genome
* Cysteine biosynthesis, serine => cysteine (M00021)
